Lysine metabolism in Salmonella enterica subsp enterica serovar Enteritidis str CDC 2010K 1791
Subsystem of AGORA2 Salmonella enterica subsp enterica serovar Enteritidis str CDC 2010K 1791, a genome-scale metabolic model of Salmonella enterica subsp enterica serovar Enteritidis str CDC 2010K 1791, version 2.01. It holds 15 reactions and 12 genes.

reaction | equation | compartment | EC | gene rule | PMID
4-hydroxy-tetrahydrodipicolinate synthase | L-Aspartate 4-semialdehyde + Pyruvate <-> 4-hydroxy-tetrahydrodipicolinate + H2O + H+ | cytosol | - | 886728.3.3167.peg | -
4-hydroxy-tetrahydrodipicolinate reductase | 4-hydroxy-tetrahydrodipicolinate + H+ + NADH <-> H2O + NAD+ + 2,3,4,5-Tetrahydrodipicolinate | cytosol | - | 886728.3.668.peg | -
tetrahydrodipicolinate succinylase | H2O + Succinyl-CoA + 2,3,4,5-Tetrahydrodipicolinate -> CoA + N-Succinyl-2-L-amino-6-oxoheptanedioate | cytosol | 2.3.1.117 | 886728.3.833.peg | -
succinyldiaminopimelate transaminase | 2-Oxoglutarate + N-Succinyl-LL-2,6-diaminoheptanedioate <-> L-glutamate + N-Succinyl-2-L-amino-6-oxoheptanedioate | cytosol | 2.6.1.17 | 886728.3.892_8.peg | -
5-aminopentanoate:2-oxoglutarate aminotransferase | 5-Aminopentanoate + 2-Oxoglutarate <-> L-glutamate + 5-Oxopentanoate | cytosol | 2.6.1.48 | - | -
glutarate-semialdehyde:NAD+ oxidoreductase | H2O + NAD+ + 5-Oxopentanoate <-> Glutarate + 2 H+ + NADH | cytosol | 1.2.1.20 | - | -
glutaryl-CoA synthetase | ATP + CoA + Glutarate -> ADP + glutaryl-CoA(5-) + phosphate | cytosol | 6.2.1.6 | - | -
N-acetyl-L,L-diaminopimelate deacetylase | H2O + N6-Acetyl-LL-2,6-diaminoheptanedioate <-> LL-2,6-Diaminoheptanedioate + Acetate | cytosol | 3.5.1.47 | 886728.3.78_17.peg | -
diaminopimelate epimerase | LL-2,6-Diaminoheptanedioate <-> meso-2,6-Diaminoheptanedioate | cytosol | 5.1.1.7 | SEEE1791_RS24390 | -
diaminopimelate decarboxylase | meso-2,6-Diaminoheptanedioate + H+ -> CO2 + L-lysine | cytosol | 4.1.1.20 | 886728.3.1838_21.peg or 886728.3.3412_21.peg | -
Lysine 2,3-aminomutase (EC 5.4.3.2) | L-lysine <-> (3S)-3,6-Diaminohexanoate | cytosol | 5.4.3.2 | SEEE1791_RS41720 | -
lysine decarboxylase | H+ + L-lysine -> 1,5-Diaminopentane + CO2 | cytosol | 4.1.1.18 | SEEE1791_RS26795 or SEEE1791_RS27925 | -
Cadaverine aminotranferase | 1,5-Diaminopentane + 2-Oxoglutarate -> L-glutamate + H2O + H+ + Piperideine | cytosol | - | - | -
Piperideine dehydrogenase | 2 H2O + NAD+ + Piperideine -> 5-Aminopentanoate + H+ + NADH | cytosol | 1.5.1 | - | -
succinyl-diaminopimelate desuccinylase | H2O + N-Succinyl-LL-2,6-diaminoheptanedioate -> LL-2,6-Diaminoheptanedioate + Succinate | cytosol | 3.5.1.18 | 886728.3.3161.peg | -

Genes: 886728.3.668.peg, 886728.3.3167.peg, 886728.3.78_17.peg, 886728.3.1838_21.peg, 886728.3.3412_21.peg, SEEE1791_RS24390, SEEE1791_RS41720, SEEE1791_RS26795, SEEE1791_RS27925, 886728.3.3161.peg, 886728.3.892_8.peg, 886728.3.833.peg